# Biosynthesis of secondary metabolites - Vogesella sp. LIG4
KEGG pathway vol01110
Organism: Vogesella sp. LIG4
The steps and any description are KEGG's general ones. This genome's genes are matched to them by orthology.
Only part of this genome's gene assignments is listed here.
Class: Pathway map

## Reactions
- Chorismate <=> Anthranilate. Chorismate + Ammonia <=> Anthranilate + Pyruvate + H2O (R00985, EC 4.1.3.27). Catalysed by anthranilate synthase component II: PSELUDRAFT_3255.
- Chorismate <=> Anthranilate. Chorismate + L-Glutamine <=> Anthranilate + Pyruvate + L-Glutamate (R00986, EC 4.1.3.27). Catalysed by anthranilate synthase component II: PSELUDRAFT_3255.
